# Carbapenem biosynthesis - Burkholderia pseudomallei MSHR511
KEGG pathway bpsm00332
Organism: Burkholderia pseudomallei MSHR511 (Prokaryotes > Bacteria > Betaproteobacteria > Burkholderia)
Projected from a reference pathway through KEGG orthologs, so not all of it need apply to this organism.
Class: Metabolism > Biosynthesis of other secondary metabolites

Carbapenems are broad-spectrum beta-lactam antibiotics, which are often considered as the antibiotics of last resort. A naturally occurring carbapenem, thienamycin, was first discovered in Streptomyces cattleya. This diagram shows how a simple carbapenem, carbapenem-3-carboxylate, is synthesized from malonyl-CoA and pyrroline-5-carboxylate. For structurally complex carbapenems, such as thienamycin, olivanic acid, epi-thienamycin and carbapenems of the OA-6129 group, uncertainty remains about the mechanism and timing for the inversion of the C-5 carbapenam bridgehead, the desaturation of the C-2/C-3 bond and the attachment of the C-2 and C-6 side chains.

Reactions:
L-Glutamate => L-Glutamyl 5-phosphate. ATP + L-Glutamate <=> ADP + L-Glutamyl 5-phosphate (R00239, EC 2.7.2.11). Catalysed by glutamate 5-kinase: proB (BBQ_302).
L-Glutamyl 5-phosphate => L-Glutamate 5-semialdehyde. L-Glutamate 5-semialdehyde + Orthophosphate + NADP+ <=> L-Glutamyl 5-phosphate + NADPH + H+ (R03313, EC 1.2.1.41). Catalysed by glutamate-5-semialdehyde dehydrogenase: proA (BBQ_370).
